Pseudomonas fluorescens PfO-1 SEED model (ModelSEED/ProjectNotebooks): Proline, 4-hydroxyproline uptake and utilization
Organism: Pseudomonas fluorescens
5 reactions and 3 genes.

reaction | equation | compartment | EC | gene rule | PMID
rxn00183: L-Glutamate 5-semialdehyde:NAD+ oxidoreductase | H2O + NAD + L-Glutamate5-semialdehyde <-> NADH + L-Glutamate + 2 H+ | cytosol | 1.5.1.12 | peg.2116 | -
rxn09188: Proline dehydrogenase | FAD + L-Proline <-> FADH2 + 1-Pyrroline-5-carboxylate | cytosol | 1.5.99.8 | peg.2116 | -
rxn02360: trans-4-Hydroxy-L-proline 2-epimerase | trans-4-Hydroxy-L-proline <-> cis-4-Hydroxy-D-proline | cytosol | 5.1.1.8 | peg.1505 | -
rxn01635: 1-Pyrroline-4-hydroxy-2-carboxylate aminohydrolase (decyclizing) | H2O + H+ + 1-Pyrroline-4-hydroxy-2-carboxylate <-> NH3 + 2,5-Dioxopentanoate | cytosol | 3.5.4.22 | peg.1504 | -
rxn02359: trans-4-Hydroxy-L-proline:NAD+ oxidoreductase | FAD + trans-4-Hydroxy-L-proline <-> FADH2 + 3-Hydroxy-L-1-pyrroline-5-carboxylate | cytosol | 1.5.1.12 | peg.2116 | -